AGORA2 Streptococcus agalactiae GB00082: Arginine and proline metabolism
Organism: Streptococcus agalactiae GB00082
18 reactions and 28 genes.

1. 1-Pyrroline-4-hydroxy-2-carboxylate aminohydrolase (decyclizing), EC 3.5.4.22
   1-Pyrroline-4-hydroxy-2-carboxylate + Water + proton ⇌ 2,5-Dioxopentanoate + Ammonium  (cytosol)
   Genes: SAG0306_RS119915

2. 5-deoxyadenosine nuclosidase
   5-Deoxyadenosine + Water → 5-deoxyribose + Adenine  (cytosol)

3. Adenosylmethionine Decarboxylase, EC 4.1.1.50
   S-Adenosyl-L-methionine + proton → S-Adenosylmethioninamine + Carbon dioxide  (cytosol)

4. L-Arginine:glycine amidinotransferase
   4-Aminobutanoate + L-arginine ⇌ 4-Guanidinobutanoate + Ornithine  (cytosol)
   Genes: SAG0306_RS114380 or fsa or SAG0306_RS111820 or SAG0306_RS114745

5. ornithine transaminase, EC 2.6.1.13
   2-Oxoglutarate + Ornithine → L-Glutamate 5-semialdehyde + L-glutamate  (cytosol)

6. glutamate 5-kinase, EC 2.7.2.11
   ATP + L-glutamate → ADP + L-Glutamate 5-phosphate  (cytosol)
   Genes: 1154897.3.1863.peg

7. Arginine deiminase, EC 3.5.3.6
   L-arginine + Water → L-citrulline + Ammonium  (cytosol)
   Genes: (SAG0306_RS116895 or WP_000194844.1) or (WP_000194844.1 or SAG0306_RS116895)

8. Carbamate kinase, EC 2.7.2.2
   ATP + Carbon dioxide + Ammonium ⇌ ADP + Carbamoyl phosphate + 2 proton  (cytosol)
   Genes: WP_001074358.1 or arcC or SAG0306_RS116915 or SAG0306_RS116615

9. N-acetylornithine carbamoyltransferase, EC 2.1.3.9
   N(2)-acetyl-L-ornithine + Carbamoyl phosphate → N-Acetyl-L-citrulline + hydrogenphosphate  (cytosol)
   Genes: QOR44_RS01290 or SAG0306_RS114750 or tkt or WP_000141743.1 or QOR44_RS01285 or SAG0306_RS111560

10. Creatinine iminohydrolase
   creatinine + Water + proton ⇌ N-Methylhydantoin + Ammonium  (cytosol)
   Genes: SAG0306_RS119910

11. L-Erythro-4-Hydroxyglutamate:2-Oxoglutarate Aminotransferase, EC 2.6.1.1
   2-Oxoglutarate + erythro-4-hydroxy-L-glutamate(1-) → 4-hydroxy-2-oxoglutarate(2-) + L-glutamate  (cytosol)
   Genes: SAG0306_RS116170 or QOR44_RS02875

12. 2-dehydro-3-deoxy-phosphogluconate aldolase, EC 4.1.2.14
   4-hydroxy-2-oxoglutarate(2-) ⇌ glyoxylate + Pyruvate  (cytosol)
   Genes: ((SAG0306_RS120140 or SAG0306_RS115650) and (SAG0306_RS115650 or SAG0306_RS120140)) or (SAG0306_RS120140 or SAG0306_RS115650)

13. gamma-glutamyl-gamma aminobutyric acid dehydrogenase, EC 1.2.1.-
   gamma-glutamyl-gamma-butyraldehyde + Water + Nicotinamide adenine dinucleotide phosphate ⇌ gamma-glutamyl-gamma aminobutyric acid + 2 proton + Nicotinamide adenine dinucleotide phosphate - reduced  (cytosol)
   Genes: SAG0306_RS110705 or WP_000542448.1

14. Gamma-glutamyl-gamma aminobutyric acid dehydrogenase, NAD, EC 1.2.1.-
   gamma-glutamyl-gamma-butyraldehyde + Water + Nicotinamide adenine dinucleotide ⇌ gamma-glutamyl-gamma aminobutyric acid + 2 proton + Nicotinamide adenine dinucleotide - reduced  (cytosol)
   Genes: WP_000542448.1 or SAG0306_RS110705

15. methylthioadenosine nucleosidase, EC 3.2.2.16
   5-Methylthioadenosine + Water → 5-Methylthio-D-ribose + Adenine  (cytosol)
   Genes: SAG0306_RS117385 and SAG0306_RS117385

16. L-ProlineNADP+ 5-oxidoreductase, EC 1.5.1.2
   Nicotinamide adenine dinucleotide phosphate + L-proline ⇌ 1-Pyrroline-5-carboxylate + 2 proton + Nicotinamide adenine dinucleotide phosphate - reduced  (cytosol)
   Genes: WP_001865901.1 or SAG0306_RS113750

17. L-ProlineNAD+ 5-Oxidoreductase, EC 1.5.1.2, 1.5.99.8
   Nicotinamide adenine dinucleotide + L-proline → 1-Pyrroline-5-carboxylate + 2 proton + Nicotinamide adenine dinucleotide - reduced  (cytosol)
   Genes: SAG0306_RS113750 or WP_001865901.1

18. Succinylarginine dihydrolase, EC 2.6.1.69
   2 Water + 2 proton + N2-Succinyl-L-arginine → Carbon dioxide + 2 Ammonium + N2-Succinyl-L-ornithine  (cytosol)
   Genes: SAG0306_RS116895 or WP_000194844.1

Genes: SAG0306_RS119915, QOR44_RS01290, SAG0306_RS114750, tkt, WP_000141743.1, QOR44_RS01285, SAG0306_RS111560, SAG0306_RS114380, fsa, SAG0306_RS111820, SAG0306_RS114745, SAG0306_RS116895, WP_000194844.1, WP_001074358.1, arcC, SAG0306_RS116915, SAG0306_RS116615, SAG0306_RS119910, SAG0306_RS120140, SAG0306_RS115650, SAG0306_RS116170, QOR44_RS02875, SAG0306_RS110705, WP_000542448.1, 1154897.3.1863.peg, SAG0306_RS117385, WP_001865901.1, SAG0306_RS113750